Organism: Bos taurus
Category: Metabolic

Description:
A triglyceride (TG, triacylglycerol, TAG, or triacylglyceride) is an ester derived from glycerol and three fatty acids. Triglycerides are the main constituents of body fat in humans and other animals, as well as vegetable fat. They are also present in the blood to enable the bidirectional transference of adipose fat and blood glucose from the liver, and are a major component of human skin oils (Wikipedia). De novo biosynthesis of triglycerides is also known as the phosphatidic acid pathway, and it is mainly associated with the liver and adipose tissue. All membrane-localized enzymes are coloured dark green in the image. First, dihydroxyacetone phosphate (or glycerone phosphate) from glycolysis is used by the cytosolic enzyme glycerol-3-phosphate dehydrogenase [NAD(+)] to synthesize sn-glycerol 3-phosphate. Second, the mitochondrial outer membrane enzyme glycerol-3-phosphate acyltransferase esterifies an acyl-group to the sn-1 position of sn-glycerol 3-phosphate to form 1-acyl-sn-glycerol 3-phosphate (lysophosphatidic acid or LPA). The next three steps are localized to the endoplasmic reticulum membrane. The enzyme 1-acyl-sn-glycerol-3-phosphate acyltransferase converts LPA into phosphatidic acid (1,2-diacyl-sn-glycerol 3-phosphate) by esterifying an acyl-group to the sn-2 position of the glycerol backbone. Next, magnesium-dependent phosphatidate phosphatase catalyzes the conversion of phosphatidic acid into diacylglycerol. Last, the enzyme diacylglycerol O-acyltransferase synthesizes triacylglycerol from diacylglycerol and a fatty acyl-CoA.

Proteins:
Glycerol-3-phosphate dehydrogenase [NAD(+)], cytoplasmic (GPD1, Q5EA88); Dihydroxyacetone phosphate acyltransferase (GNPAT, A4IF87); Lipin 1 (LPIN1, E1BPE8); Diacylglycerol O-acyltransferase 1 (DGAT1, Q8MK44); 1-acyl-sn-glycerol-3-phosphate acyltransferase alpha (AGPAT1, Q95JH2)

Metabolites:
Coenzyme A; DG(20:0/14:0/0:0); Dihydroxyacetone phosphate; Eicosanoyl-CoA; Glycerol 3-phosphate; Hydrogen Ion; Isotridecanoyl-CoA; LPA(20:0/0:0); NAD; NADH; PA(20:0/14:0); Phosphate; TG(20:0/14:0/i-13:0); Tetradecanoyl-CoA; Water

Steps:
1. NADH + Dihydroxyacetone phosphate + Hydrogen Ion => NAD + Glycerol 3-phosphate; enzyme: Glycerol-3-phosphate dehydrogenase [NAD(+)], cytoplasmic (GPD1)
2. Eicosanoyl-CoA + Glycerol 3-phosphate => Coenzyme A + LPA(20:0/0:0); enzyme: Dihydroxyacetone phosphate acyltransferase (GNPAT)
3. Transport: LPA(20:0/0:0) [Mitochondrial Outer Membrane] => LPA(20:0/0:0) [Endoplasmic Reticulum Membrane]
4. LPA(20:0/0:0) + Tetradecanoyl-CoA => Coenzyme A + PA(20:0/14:0); enzyme: 1-acyl-sn-glycerol-3-phosphate acyltransferase alpha (AGPAT1)
5. Water + PA(20:0/14:0) => DG(20:0/14:0/0:0) + Phosphate; enzyme: Lipin 1 (LPIN1)
6. DG(20:0/14:0/0:0) + Isotridecanoyl-CoA => Coenzyme A + TG(20:0/14:0/i-13:0); enzyme: Diacylglycerol O-acyltransferase 1 (DGAT1)

Linked pathways:
Glycolysis via Dihydroxyacetone phosphate

Pathway: De Novo Triacylglycerol Biosynthesis TG(20:0/14:0/i-13:0) (SMP0109125, PW110168)